One subsystem of R_intestinalis_L182 (cumbof/muODE), a genome-scale metabolic model of an organism or community that the file does not name: 5 reactions and 4 genes.

reaction | equation | compartment | EC | gene rule | PMID
N6-(1,2-dicarboxyethyl)AMP AMP-lyase (fumarate-forming) | Adenylosuccinate <-> AMP + Fumarate | cytosol | 4.3.2.2 | LR027880_1_1261 | -
1-(5'-Phosphoribosyl)-5-amino-4-(N-succinocarboxamide)-imidazole AMP-lyase | SAICAR <-> H+ + Fumarate + AICAR | cytosol | 4.3.2.2 | LR027880_1_1261 | -
5-carboxyamino-1-(5-phospho-D-ribosyl)imidazole carboxymutase | 5-phosphoribosyl-5-carboxyaminoimidazole <-> 5'-Phosphoribosyl-4-carboxy-5-aminoimidazole | cytosol | 5.4.99.18 | LR027880_1_1032 | -
1-(5-Phosphoribosyl)-5-amino-4-carboxyimidazole:L-aspartate ligase (ADP-forming) | ATP + L-Aspartate + 5'-Phosphoribosyl-4-carboxy-5-aminoimidazole -> Phosphate + H+ + ADP + SAICAR | cytosol | 6.3.2.6 | LR027880_1_1259 | -
NCAIR synthetase and NCAIR mutase | ATP + H2CO3 + AIR -> Phosphate + H+ + ADP + 5'-Phosphoribosyl-4-carboxy-5-aminoimidazole | cytosol | - | LR027880_1_1534 | -

Subsystem: inosine-5'-phosphate biosynthesis I